# 2-Oxocarboxylic acid metabolism - Natronocytophaga cellulosiphila ABcell3
KEGG pathway ncel01210
Organism: Natronocytophaga cellulosiphila ABcell3
Genes are placed on KEGG's reference pathway by orthology. The organism may not use every step.
Only part of this genome's gene assignments is listed here.
Class: Pathway map

[Reactions]
2-Oxoglutarate => Succinyl-CoA. 2-Oxoglutarate + CoA + NAD+ <=> Succinyl-CoA + CO2 + NADH + H+ (R08549, EC 1.2.1.105). Catalysed by dihydrolipoyl dehydrogenase: lpdA (RCC89_09595), lpdA (RCC89_20290).
2-Oxoadipate => Glutaryl-CoA. 2-Oxoadipate + CoA + NAD+ <=> Glutaryl-CoA + CO2 + NADH + H+ (R01933, EC 1.2.1.-). Catalysed by dihydrolipoyl dehydrogenase: lpdA.
Pyruvate => Acetyl-CoA. Pyruvate + CoA + NAD+ <=> Acetyl-CoA + CO2 + NADH + H+ (R00209, EC 1.2.1.104). Catalysed by dihydrolipoyl dehydrogenase: lpdA.
3-Methyl-2-oxobutanoic acid => 2-Methylpropanoyl-CoA. 3-Methyl-2-oxobutanoic acid + CoA + NAD+ <=> 2-Methylpropanoyl-CoA + CO2 + NADH + H+ (R01210, EC 1.2.1.25). Catalysed by dihydrolipoyl dehydrogenase: lpdA.
(S)-3-Methyl-2-oxopentanoic acid => (S)-2-Methylbutanoyl-CoA. (S)-3-Methyl-2-oxopentanoic acid + CoA + NAD+ <=> (S)-2-Methylbutanoyl-CoA + CO2 + NADH + H+ (R03171, EC 1.2.1.25). Catalysed by dihydrolipoyl dehydrogenase: lpdA.
4-Methyl-2-oxopentanoate => 3-Methylbutanoyl-CoA. 4-Methyl-2-oxopentanoate + CoA + NAD+ <=> 3-Methylbutanoyl-CoA + CO2 + NADH + H+ (R01651, EC 1.2.1.25). Catalysed by dihydrolipoyl dehydrogenase: lpdA.
